# Nitrogen cycle - Blastomonas sp. RAC04
KEGG pathway blas01310
Organism: Blastomonas sp. RAC04 (Prokaryotes > Bacteria > Alphaproteobacteria > Blastomonas)
The steps and any description are KEGG's general ones. This genome's genes are matched to them by orthology.
Class: Pathway map

This map is essentially the same as map00910 Nitrogen metabolism, but an emphasis here is how chemical compounds are transformed as a biogeochemical cycle and how different microorganisms are involved in specific transformation processes represented by KEGG module M numbers. They include: nitrogen fixation of converting atmospheric nitrogen to ammonia by diazotrophs, such as Rhizobium and Klebsiella, nitrification or oxidation of ammonia to nitrite and nitrate by denitrifying bacteria, such as Nitrosospira, denitrification or reduction of nitrate ultimately to molecular nitrogen by denitrifying bacteria, such as Pseudomonas, dissimilatory nitrate reduction from nitrate to ammonia by many bacteria including Enterobacteria, and annamox or anaerobic ammonium oxidation for conversion of nitrite and ammonium ion directly to molecular nitrogen by certain Planctomycetota. In the nitrogen cycle, eukaryotes are involved only in the energy-consuming assimilatory nitrate reduction. More details of organism groups responsible for each transformation step can be viewed from Taxonomy mapping.

Assimilatory nitrate reduction, nitrate => ammonia (module M00531, complete in this genome):
1. Nitrate => Nitrite. Nitrite + Acceptor + H2O <=> Nitrate + Reduced acceptor (R00798, EC 1.7.99.-). Catalysed by assimilatory nitrate reductase catalytic subunit: BSY18_4017.
2. Nitrite => Ammonia. Ammonia + 3 NAD+ + 2 H2O <=> Nitrite + 3 NADH + 3 H+ (R00787, EC 1.7.1.4). Catalysed by nitrite reductase [NAD(P)H] small subunit: nirD (BSY18_4018); nitrite reductase [NAD(P)H] large subunit: nirB (BSY18_4019). Alternatively: Ammonia + 3 NADP+ + 2 H2O <=> Nitrite + 3 NADPH + 3 H+ (R00789, EC 1.7.1.4). Catalysed by nitrite reductase [NAD(P)H] small subunit: nirD; nitrite reductase [NAD(P)H] large subunit: nirB.

Modules complete in this genome:
* Assimilatory nitrate reduction, nitrate => ammonia (M00531)
